modelSCE_Humantransferin (edkerk/pcSecYeastSpecies): Reactions with no subsystem (part 84 of 128)
Organism: Saccharomyces cerevisiae S288C
21260 reactions and 874 genes.

- 557 H2O + 557 ATP + YOR209C_subunit -> 557 H+ + 557 phosphate + 32 L-glutamate + 10 L-methionine + 25 L-alanine + 10 L-glutamine + 557 ADP + 24 L-aspartate + 24 L-glycine + 14 L-arginine + 26 L-asparagine + 34 L-serine + 2 L-cysteine + 11 L-histidine + 30 L-isoleucine + 16 L-proline + 27 L-threonine + 7 L-tryptophan + 22 L-tyrosine + 36 L-leucine + 39 L-lysine + 20 L-phenylalanine + 21 L-valine in the cytoplasm. r_YOR209C_subunit_degradation, no gene assigned.
- YOR236W_peptide -> YOR236W_folding in the cytoplasm. YOR236W folding into c, no gene assigned.
- YOR236W_folding -> YOR236W_misfolding in the cytoplasm. YOR236W Misfolding, no gene assigned.
- YOR236W_misfolding -> YOR236W_subunit in the cytoplasm. YOR236W Misfolding, no gene assigned.
- 274 H2O + 274 ATP + YOR236W_subunit -> 274 H+ + 274 phosphate + 17 L-glutamate + 8 L-methionine + 9 L-alanine + 7 L-glutamine + 274 ADP + 11 L-aspartate + 12 L-glycine + 11 L-arginine + 11 L-asparagine + 13 L-serine + 3 L-cysteine + 3 L-histidine + 16 L-isoleucine + 15 L-proline + 9 L-threonine + 3 L-tryptophan + 6 L-tyrosine + 18 L-leucine + 18 L-lysine + 12 L-phenylalanine + 10 L-valine in the cytoplasm. r_YOR236W_subunit_degradation, no gene assigned.
- YOR245C_peptide -> YOR245C_translocate_1 in the cytoplasm. YOR245C_Post_translation_PSTA_sec_RAC_complex, no gene assigned.
- H2O + ATP + YOR245C_translocate_1 -> H+ + phosphate + ADP + YOR245C_translocate_2 in the cytoplasm. YOR245C_Post_translation_PSTA_sec_Ssa1_Ydj1_Snl1_complex, no gene assigned.
- YOR245C_translocate_2 -> YOR245C_translocate_3 in the cytoplasm. YOR245C_Post_translation_PSTA_sec_SEC61SEC63C_complex, no gene assigned.
- YOR251C_peptide -> YOR251C_folding in the cytoplasm. YOR251C folding into c, no gene assigned.
- YOR251C_folding -> YOR251C_misfolding in the cytoplasm. YOR251C Misfolding, no gene assigned.
- YOR251C_misfolding -> YOR251C_subunit in the cytoplasm. YOR251C Misfolding, no gene assigned.
- 395 H2O + 395 ATP + YOR251C_subunit -> 395 H+ + 395 phosphate + 19 L-glutamate + 6 L-methionine + 18 L-alanine + 5 L-glutamine + 395 ADP + 22 L-aspartate + 17 L-glycine + 10 L-arginine + 10 L-asparagine + 26 L-serine + 4 L-cysteine + 7 L-histidine + 15 L-isoleucine + 26 L-proline + 14 L-threonine + 6 L-tryptophan + 12 L-tyrosine + 25 L-leucine + 25 L-lysine + 17 L-phenylalanine + 21 L-valine in the cytoplasm. r_YOR251C_subunit_degradation, no gene assigned.
- YOR270C_peptide -> YOR270C_translocate_1 in the cytoplasm. YOR270C_Post_translation_PSTA_sec_RAC_complex, no gene assigned.
- H2O + ATP + YOR270C_translocate_1 -> H+ + phosphate + ADP + YOR270C_translocate_2 in the cytoplasm. YOR270C_Post_translation_PSTA_sec_Ssa1_Ydj1_Snl1_complex, no gene assigned.
- YOR270C_translocate_2 -> YOR270C_translocate_3 in the cytoplasm. YOR270C_Post_translation_PSTA_sec_SEC61SEC63C_complex, no gene assigned.
- YOR273C_peptide -> YOR273C_translocate_1 in the cytoplasm. YOR273C_Post_translation_PSTA_sec_RAC_complex, no gene assigned.
- H2O + ATP + YOR273C_translocate_1 -> H+ + phosphate + ADP + YOR273C_translocate_2 in the cytoplasm. YOR273C_Post_translation_PSTA_sec_Ssa1_Ydj1_Snl1_complex, no gene assigned.
- YOR273C_translocate_2 -> YOR273C_translocate_3 in the cytoplasm. YOR273C_Post_translation_PSTA_sec_SEC61SEC63C_complex, no gene assigned.
- YOR278W_peptide -> YOR278W_folding in the cytoplasm. YOR278W folding into c, no gene assigned.
- YOR278W_folding -> YOR278W_misfolding in the cytoplasm. YOR278W Misfolding, no gene assigned.
- YOR278W_misfolding -> YOR278W_subunit in the cytoplasm. YOR278W Misfolding, no gene assigned.
- 357 H2O + 357 ATP + YOR278W_subunit -> 357 H+ + 357 phosphate + 17 L-glutamate + 3 L-methionine + 12 L-alanine + 6 L-glutamine + 357 ADP + 19 L-aspartate + 13 L-glycine + 14 L-arginine + 12 L-asparagine + 21 L-serine + 3 L-cysteine + 6 L-histidine + 26 L-isoleucine + 15 L-proline + 19 L-threonine + L-tryptophan + 8 L-tyrosine + 25 L-leucine + 24 L-lysine + 10 L-phenylalanine + 22 L-valine in the cytoplasm. r_YOR278W_subunit_degradation, no gene assigned.
- YOR283W_peptide -> YOR283W_folding in the cytoplasm. YOR283W folding into c, no gene assigned.
- YOR283W_folding -> YOR283W_misfolding in the cytoplasm. YOR283W Misfolding, no gene assigned.
- YOR283W_misfolding -> YOR283W_subunit in the cytoplasm. YOR283W Misfolding, no gene assigned.
- 299 H2O + 299 ATP + YOR283W_subunit -> 299 H+ + 299 phosphate + 18 L-glutamate + 5 L-methionine + 10 L-alanine + 10 L-glutamine + 299 ADP + 13 L-aspartate + 18 L-glycine + 15 L-arginine + 12 L-asparagine + 14 L-serine + 3 L-cysteine + 11 L-histidine + 15 L-isoleucine + 3 L-proline + 14 L-threonine + L-tryptophan + 8 L-tyrosine + 16 L-leucine + 17 L-lysine + 8 L-phenylalanine + 20 L-valine in the cytoplasm. r_YOR283W_subunit_degradation, no gene assigned.
- YOR303W_peptide -> YOR303W_folding in the cytoplasm. YOR303W folding into c, no gene assigned.
- YOR303W_folding -> YOR303W_misfolding in the cytoplasm. YOR303W Misfolding, no gene assigned.
- YOR303W_misfolding -> YOR303W_subunit in the cytoplasm. YOR303W Misfolding, no gene assigned.
- 534 H2O + 534 ATP + YOR303W_subunit -> 534 H+ + 534 phosphate + 20 L-glutamate + 6 L-methionine + 31 L-alanine + 21 L-glutamine + 534 ADP + 18 L-aspartate + 29 L-glycine + 14 L-arginine + 22 L-asparagine + 30 L-serine + 8 L-cysteine + 12 L-histidine + 25 L-isoleucine + 23 L-proline + 26 L-threonine + 3 L-tryptophan + 18 L-tyrosine + 34 L-leucine + 23 L-lysine + 18 L-phenylalanine + 31 L-valine in the cytoplasm. r_YOR303W_subunit_degradation, no gene assigned.
- YOR306C_peptide -> YOR306C_translocate_1 in the cytoplasm. YOR306C_Post_translation_PSTA_sec_RAC_complex, no gene assigned.
- H2O + ATP + YOR306C_translocate_1 -> H+ + phosphate + ADP + YOR306C_translocate_2 in the cytoplasm. YOR306C_Post_translation_PSTA_sec_Ssa1_Ydj1_Snl1_complex, no gene assigned.
- YOR306C_translocate_2 -> YOR306C_translocate_3 in the cytoplasm. YOR306C_Post_translation_PSTA_sec_SEC61SEC63C_complex, no gene assigned.
- 3 Glucose(3)Mannose(9)GlucoseNAc(2)-PP-dolichol + YOR306C -> 3 dolichyl phosphate + YOR306C_G3M9 in the endoplasmic reticulum. YOR306C_ERNG_NG_OSTC_complex ER N-glycosylation, no gene assigned.
- 3 H2O + YOR306C_G3M9 -> 3 D-glucose + YOR306C_G2M9 in the endoplasmic reticulum. YOR306C_ERNG_FLI_NG_Cwh41p_complex ER Glycan trimming I, no gene assigned.
- 3 H2O + YOR306C_G2M9 -> 3 D-glucose + YOR306C_G1M9 in the endoplasmic reticulum. YOR306C_ERNG_FLII_NG_Rot2p_complex ER Glycan trimming II, no gene assigned.
- 3 H2O + YOR306C_G1M9 -> 3 D-glucose + YOR306C_M9 in the endoplasmic reticulum. YOR306C_ERNG_FLIII_NG_Rot2p_complex ER Glycan trimming III, no gene assigned.
- 3 H2O + YOR306C_M9 -> 3 D-mannose + YOR306C_M8 in the endoplasmic reticulum. YOR306C_ERNG_FLIV_NG_Mns1p_complex ER demanosylation I, no gene assigned.
- H2O + GTP + YOR306C_M8 -> H+ + phosphate + GDP + YOR306C_M8_COP_coated in the endoplasmic reticulum. YOR306C_M8_COPII_TransM_ERGL1B_sec_Sec12p_Sar1p_Sec23p_Sec24p_Bet1p_Bos1p_complex Pre budding complex forming for soluble proteins, no gene assigned.
- 13 H2O + 13 ATP + YOR306C_M9 -> 13 H+ + 13 phosphate + 13 ADP + YOR306C_M9_misf in the endoplasmic reticulum. YOR306C M9 ERAD misfold sec Kar2p complex, no gene assigned.
- YOR306C_M9_misf -> YOR306C_M9_misf_G1 in the endoplasmic reticulum. YOR306C M9 ERAD2B, no gene assigned.
- 3 H2O + YOR306C_M9_misf_G1 -> 3 D-mannose + YOR306C_M9_misf_G2 in the endoplasmic reticulum. YOR306C_M9_ER demanosylation_s_ERAD3A_sec_Mns1p_complex, no gene assigned.
- 3 H2O + YOR306C_M9_misf_G2 -> 3 D-mannose + YOR306C_M9_misf_G3 in the endoplasmic reticulum. YOR306C_M9_ERNG_FL_NG_Htm1p_Pdi1P complex ER demanosylation, no gene assigned.
- YOR306C_M9_misf_G3 -> YOR306C_M9_misf_G4 in the endoplasmic reticulum. YOR306C M9 GPImisfoldII, no gene assigned.
- YOR306C_M9_misf_G4 -> YOR306C_M9_misf_G5 in the endoplasmic reticulum. YOR306C_M9_Survaliancecplx formation of misfoled protein_Yos9p_Hrd3p_Hrd1p_Usa1p_Der1p, no gene assigned.
- YOR306C_M9_misf -> YOR306C_M9_misf2 in the endoplasmic reticulum. YOR306C M9 cycle accumulation, no gene assigned.
- 130 H2O + 130 ATP + YOR306C_M9_misf2 -> 130 H+ + 130 phosphate + 130 ADP + YOR306C_M9_misfolding_acc in the endoplasmic reticulum. YOR306C M9 cycle accumulation sec acc kar2p complex, no gene assigned.
- YOR311C_peptide -> YOR311C_translocate_1 in the cytoplasm. YOR311C_Post_translation_PSTA_sec_RAC_complex, no gene assigned.
- H2O + ATP + YOR311C_translocate_1 -> H+ + phosphate + ADP + YOR311C_translocate_2 in the cytoplasm. YOR311C_Post_translation_PSTA_sec_Ssa1_Ydj1_Snl1_complex, no gene assigned.
- YOR311C_translocate_2 -> YOR311C_translocate_3 in the cytoplasm. YOR311C_Post_translation_PSTA_sec_SEC61SEC63C_complex, no gene assigned.
- 3 Glucose(3)Mannose(9)GlucoseNAc(2)-PP-dolichol + YOR311C -> 3 dolichyl phosphate + YOR311C_G3M9 in the endoplasmic reticulum. YOR311C_ERNG_NG_OSTC_complex ER N-glycosylation, no gene assigned.
- 3 H2O + YOR311C_G3M9 -> 3 D-glucose + YOR311C_G2M9 in the endoplasmic reticulum. YOR311C_ERNG_FLI_NG_Cwh41p_complex ER Glycan trimming I, no gene assigned.
- 3 H2O + YOR311C_G2M9 -> 3 D-glucose + YOR311C_G1M9 in the endoplasmic reticulum. YOR311C_ERNG_FLII_NG_Rot2p_complex ER Glycan trimming II, no gene assigned.
- 3 H2O + YOR311C_G1M9 -> 3 D-glucose + YOR311C_M9 in the endoplasmic reticulum. YOR311C_ERNG_FLIII_NG_Rot2p_complex ER Glycan trimming III, no gene assigned.
- 3 H2O + YOR311C_M9 -> 3 D-mannose + YOR311C_M8 in the endoplasmic reticulum. YOR311C_ERNG_FLIV_NG_Mns1p_complex ER demanosylation I, no gene assigned.
- H2O + GTP + YOR311C_M8 -> H+ + phosphate + GDP + YOR311C_M8_COP_coated in the endoplasmic reticulum. YOR311C_M8_COPII_TransM_ERGL1B_sec_Sec12p_Sar1p_Sec23p_Sec24p_Bet1p_Bos1p_complex Pre budding complex forming for soluble proteins, no gene assigned.
- 7 H2O + 7 ATP + YOR311C_M9 -> 7 H+ + 7 phosphate + 7 ADP + YOR311C_M9_misf in the endoplasmic reticulum. YOR311C M9 ERAD misfold sec Kar2p complex, no gene assigned.
- YOR311C_M9_misf -> YOR311C_M9_misf_G1 in the endoplasmic reticulum. YOR311C M9 ERAD2B, no gene assigned.
- 3 H2O + YOR311C_M9_misf_G1 -> 3 D-mannose + YOR311C_M9_misf_G2 in the endoplasmic reticulum. YOR311C_M9_ER demanosylation_s_ERAD3A_sec_Mns1p_complex, no gene assigned.
- 3 H2O + YOR311C_M9_misf_G2 -> 3 D-mannose + YOR311C_M9_misf_G3 in the endoplasmic reticulum. YOR311C_M9_ERNG_FL_NG_Htm1p_Pdi1P complex ER demanosylation, no gene assigned.
- YOR311C_M9_misf_G3 -> YOR311C_M9_misf_G4 in the endoplasmic reticulum. YOR311C M9 GPImisfoldII, no gene assigned.
- YOR311C_M9_misf_G4 -> YOR311C_M9_misf_G5 in the endoplasmic reticulum. YOR311C M9 sec Cue1p Ubc6p Ubc7p Hrd1p Hrd3p Der1p complex, no gene assigned.
- YOR311C_M9_misf_G4 -> YOR311C_M9_misf_G5 in the endoplasmic reticulum. YOR311C M9 ERADM2 sec Cue1p Ubc6p Ubc7p Doa10p complex, no gene assigned.
- YOR311C_M9_misf -> YOR311C_M9_misf2 in the endoplasmic reticulum. YOR311C M9 cycle accumulation, no gene assigned.
- 70 H2O + 70 ATP + YOR311C_M9_misf2 -> 70 H+ + 70 phosphate + 70 ADP + YOR311C_M9_misfolding_acc in the endoplasmic reticulum. YOR311C M9 cycle accumulation sec acc kar2p complex, no gene assigned.
- YOR317W_peptide -> YOR317W_folding in the cytoplasm. YOR317W folding into c, no gene assigned.
- YOR317W_folding -> YOR317W_misfolding in the cytoplasm. YOR317W Misfolding, no gene assigned.
- YOR317W_misfolding -> YOR317W_subunit in the cytoplasm. YOR317W Misfolding, no gene assigned.
- 910 H2O + 910 ATP + YOR317W_subunit -> 910 H+ + 910 phosphate + 43 L-glutamate + 14 L-methionine + 43 L-alanine + 24 L-glutamine + 910 ADP + 38 L-aspartate + 55 L-glycine + 20 L-arginine + 37 L-asparagine + 43 L-serine + 13 L-cysteine + 16 L-histidine + 47 L-isoleucine + 25 L-proline + 43 L-threonine + 10 L-tryptophan + 27 L-tyrosine + 63 L-leucine + 62 L-lysine + 24 L-phenylalanine + 54 L-valine in the cytoplasm. r_YOR317W_subunit_degradation, no gene assigned.
- YOR321W_peptide -> YOR321W_translocate_1 in the cytoplasm. YOR321W_Post_translation_PSTA_sec_RAC_complex, no gene assigned.
- H2O + ATP + YOR321W_translocate_1 -> H+ + phosphate + ADP + YOR321W_translocate_2 in the cytoplasm. YOR321W_Post_translation_PSTA_sec_Ssa1_Ydj1_Snl1_complex, no gene assigned.
- YOR321W_translocate_2 -> YOR321W_translocate_3 in the cytoplasm. YOR321W_Post_translation_PSTA_sec_SEC61SEC63C_complex, no gene assigned.
- 3 Glucose(3)Mannose(9)GlucoseNAc(2)-PP-dolichol + YOR321W -> 3 dolichyl phosphate + YOR321W_G3M9 in the endoplasmic reticulum. YOR321W_ERNG_NG_OSTC_complex ER N-glycosylation, no gene assigned.
- 3 H2O + YOR321W_G3M9 -> 3 D-glucose + YOR321W_G2M9 in the endoplasmic reticulum. YOR321W_ERNG_FLI_NG_Cwh41p_complex ER Glycan trimming I, no gene assigned.
- 3 H2O + YOR321W_G2M9 -> 3 D-glucose + YOR321W_G1M9 in the endoplasmic reticulum. YOR321W_ERNG_FLII_NG_Rot2p_complex ER Glycan trimming II, no gene assigned.
- 3 H2O + YOR321W_G1M9 -> 3 D-glucose + YOR321W_M9 in the endoplasmic reticulum. YOR321W_ERNG_FLIII_NG_Rot2p_complex ER Glycan trimming III, no gene assigned.
- 3 H2O + YOR321W_M9 -> 3 D-mannose + YOR321W_M8 in the endoplasmic reticulum. YOR321W_ERNG_FLIV_NG_Mns1p_complex ER demanosylation I, no gene assigned.
- H2O + GTP + YOR321W_M8 -> H+ + phosphate + GDP + YOR321W_M8_COP_coated in the endoplasmic reticulum. YOR321W_M8_COPII_TransM_ERGL1B_sec_Sec12p_Sar1p_Sec23p_Sec24p_Bet1p_Bos1p_complex Pre budding complex forming for soluble proteins, no gene assigned.
- 19 H2O + 19 ATP + YOR321W_M9 -> 19 H+ + 19 phosphate + 19 ADP + YOR321W_M9_misf in the endoplasmic reticulum. YOR321W M9 ERAD misfold sec Kar2p complex, no gene assigned.
- YOR321W_M9_misf -> YOR321W_M9_misf_G1 in the endoplasmic reticulum. YOR321W M9 ERAD2B, no gene assigned.
- 3 H2O + YOR321W_M9_misf_G1 -> 3 D-mannose + YOR321W_M9_misf_G2 in the endoplasmic reticulum. YOR321W_M9_ER demanosylation_s_ERAD3A_sec_Mns1p_complex, no gene assigned.
- 3 H2O + YOR321W_M9_misf_G2 -> 3 D-mannose + YOR321W_M9_misf_G3 in the endoplasmic reticulum. YOR321W_M9_ERNG_FL_NG_Htm1p_Pdi1P complex ER demanosylation, no gene assigned.
- YOR321W_M9_misf_G3 -> YOR321W_M9_misf_G4 in the endoplasmic reticulum. YOR321W M9 GPImisfoldII, no gene assigned.
- YOR321W_M9_misf_G4 -> YOR321W_M9_misf_G5 in the endoplasmic reticulum. YOR321W M9 sec Cue1p Ubc6p Ubc7p Hrd1p Hrd3p Der1p complex, no gene assigned.
- YOR321W_M9_misf_G4 -> YOR321W_M9_misf_G5 in the endoplasmic reticulum. YOR321W M9 ERADM2 sec Cue1p Ubc6p Ubc7p Doa10p complex, no gene assigned.
- YOR321W_M9_misf -> YOR321W_M9_misf2 in the endoplasmic reticulum. YOR321W M9 cycle accumulation, no gene assigned.
- 190 H2O + 190 ATP + YOR321W_M9_misf2 -> 190 H+ + 190 phosphate + 190 ADP + YOR321W_M9_misfolding_acc in the endoplasmic reticulum. YOR321W M9 cycle accumulation sec acc kar2p complex, no gene assigned.
- YOR332W_peptide -> YOR332W_translocate_1 in the cytoplasm. YOR332W_Post_translation_PSTA_sec_RAC_complex, no gene assigned.
- H2O + ATP + YOR332W_translocate_1 -> H+ + phosphate + ADP + YOR332W_translocate_2 in the cytoplasm. YOR332W_Post_translation_PSTA_sec_Ssa1_Ydj1_Snl1_complex, no gene assigned.
- YOR332W_translocate_2 -> YOR332W_translocate_3 in the cytoplasm. YOR332W_Post_translation_PSTA_sec_SEC61SEC63C_complex, no gene assigned.
- YOR335C_peptide -> YOR335C_folding in the cytoplasm. YOR335C folding into c, no gene assigned.
- YOR335C_folding -> YOR335C_misfolding in the cytoplasm. YOR335C Misfolding, no gene assigned.
- YOR335C_misfolding -> YOR335C_subunit in the cytoplasm. YOR335C Misfolding, no gene assigned.
- 1245 H2O + 1245 ATP + YOR335C_subunit -> 1245 H+ + 1245 phosphate + 78 L-glutamate + 11 L-methionine + 68 L-alanine + 26 L-glutamine + 1245 ADP + 73 L-aspartate + 76 L-glycine + 35 L-arginine + 50 L-asparagine + 50 L-serine + 7 L-cysteine + 16 L-histidine + 56 L-isoleucine + 38 L-proline + 48 L-threonine + 8 L-tryptophan + 35 L-tyrosine + 79 L-leucine + 91 L-lysine + 53 L-phenylalanine + 61 L-valine in the cytoplasm. r_YOR335C_subunit_degradation, no gene assigned.
- YOR347C_peptide -> YOR347C_folding in the cytoplasm. YOR347C folding into c, no gene assigned.
- YOR347C_folding -> YOR347C_misfolding in the cytoplasm. YOR347C Misfolding, no gene assigned.
- YOR347C_misfolding -> YOR347C_subunit in the cytoplasm. YOR347C Misfolding, no gene assigned.
- 657 H2O + 657 ATP + YOR347C_subunit -> 657 H+ + 657 phosphate + 23 L-glutamate + 12 L-methionine + 45 L-alanine + 19 L-glutamine + 657 ADP + 34 L-aspartate + 37 L-glycine + 29 L-arginine + 24 L-asparagine + 31 L-serine + 5 L-cysteine + 11 L-histidine + 45 L-isoleucine + 22 L-proline + 35 L-threonine + L-tryptophan + 11 L-tyrosine + 45 L-leucine + 25 L-lysine + 17 L-phenylalanine + 36 L-valine in the cytoplasm. r_YOR347C_subunit_degradation, no gene assigned.
- YOR348C_peptide -> YOR348C_translocate_1 in the cytoplasm. YOR348C_Post_translation_PSTA_sec_RAC_complex, no gene assigned.
- H2O + ATP + YOR348C_translocate_1 -> H+ + phosphate + ADP + YOR348C_translocate_2 in the cytoplasm. YOR348C_Post_translation_PSTA_sec_Ssa1_Ydj1_Snl1_complex, no gene assigned.
- YOR348C_translocate_2 -> YOR348C_translocate_3 in the cytoplasm. YOR348C_Post_translation_PSTA_sec_SEC61SEC63C_complex, no gene assigned.
- 2 Glucose(3)Mannose(9)GlucoseNAc(2)-PP-dolichol + YOR348C -> 2 dolichyl phosphate + YOR348C_G3M9 in the endoplasmic reticulum. YOR348C_ERNG_NG_OSTC_complex ER N-glycosylation, no gene assigned.
- 2 H2O + YOR348C_G3M9 -> 2 D-glucose + YOR348C_G2M9 in the endoplasmic reticulum. YOR348C_ERNG_FLI_NG_Cwh41p_complex ER Glycan trimming I, no gene assigned.
- 2 H2O + YOR348C_G2M9 -> 2 D-glucose + YOR348C_G1M9 in the endoplasmic reticulum. YOR348C_ERNG_FLII_NG_Rot2p_complex ER Glycan trimming II, no gene assigned.
- 2 H2O + YOR348C_G1M9 -> 2 D-glucose + YOR348C_M9 in the endoplasmic reticulum. YOR348C_ERNG_FLIII_NG_Rot2p_complex ER Glycan trimming III, no gene assigned.
- 2 H2O + YOR348C_M9 -> 2 D-mannose + YOR348C_M8 in the endoplasmic reticulum. YOR348C_ERNG_FLIV_NG_Mns1p_complex ER demanosylation I, no gene assigned.
- H2O + GTP + YOR348C_M8 -> H+ + phosphate + GDP + YOR348C_M8_COP_coated in the endoplasmic reticulum. YOR348C_M8_COPII_TransM_ERGL1B_sec_Sec12p_Sar1p_Sec23p_Sec24p_Bet1p_Bos1p_complex Pre budding complex forming for soluble proteins, no gene assigned.
- 16 H2O + 16 ATP + YOR348C_M9 -> 16 H+ + 16 phosphate + 16 ADP + YOR348C_M9_misf in the endoplasmic reticulum. YOR348C M9 ERAD misfold sec Kar2p complex, no gene assigned.
- YOR348C_M9_misf -> YOR348C_M9_misf_G1 in the endoplasmic reticulum. YOR348C M9 ERAD2B, no gene assigned.
- 2 H2O + YOR348C_M9_misf_G1 -> 2 D-mannose + YOR348C_M9_misf_G2 in the endoplasmic reticulum. YOR348C_M9_ER demanosylation_s_ERAD3A_sec_Mns1p_complex, no gene assigned.
- 2 H2O + YOR348C_M9_misf_G2 -> 2 D-mannose + YOR348C_M9_misf_G3 in the endoplasmic reticulum. YOR348C_M9_ERNG_FL_NG_Htm1p_Pdi1P complex ER demanosylation, no gene assigned.
- YOR348C_M9_misf_G3 -> YOR348C_M9_misf_G4 in the endoplasmic reticulum. YOR348C M9 GPImisfoldII, no gene assigned.
- YOR348C_M9_misf_G4 -> YOR348C_M9_misf_G5 in the endoplasmic reticulum. YOR348C_M9_Survaliancecplx formation of misfoled protein_Yos9p_Hrd3p_Hrd1p_Usa1p_Der1p, no gene assigned.
- YOR348C_M9_misf -> YOR348C_M9_misf2 in the endoplasmic reticulum. YOR348C M9 cycle accumulation, no gene assigned.
- 160 H2O + 160 ATP + YOR348C_M9_misf2 -> 160 H+ + 160 phosphate + 160 ADP + YOR348C_M9_misfolding_acc in the endoplasmic reticulum. YOR348C M9 cycle accumulation sec acc kar2p complex, no gene assigned.
- YOR360C_peptide -> YOR360C_folding in the cytoplasm. YOR360C folding into c, no gene assigned.
- YOR360C_folding -> YOR360C_misfolding in the cytoplasm. YOR360C Misfolding, no gene assigned.
- YOR360C_misfolding -> YOR360C_subunit in the cytoplasm. YOR360C Misfolding, no gene assigned.
- 683 H2O + 683 ATP + YOR360C_subunit -> 683 H+ + 683 phosphate + 31 L-glutamate + 11 L-methionine + 25 L-alanine + 25 L-glutamine + 683 ADP + 32 L-aspartate + 13 L-glycine + 20 L-arginine + 37 L-asparagine + 41 L-serine + 11 L-cysteine + 25 L-histidine + 42 L-isoleucine + 18 L-proline + 25 L-threonine + 8 L-tryptophan + 13 L-tyrosine + 61 L-leucine + 32 L-lysine + 31 L-phenylalanine + 26 L-valine in the cytoplasm. r_YOR360C_subunit_degradation, no gene assigned.
- YOR377W_peptide -> YOR377W_translocate_1 in the cytoplasm. YOR377W_Post_translation_PSTA_sec_RAC_complex, no gene assigned.
- H2O + ATP + YOR377W_translocate_1 -> H+ + phosphate + ADP + YOR377W_translocate_2 in the cytoplasm. YOR377W_Post_translation_PSTA_sec_Ssa1_Ydj1_Snl1_complex, no gene assigned.
- YOR377W_translocate_2 -> YOR377W_translocate_3 in the cytoplasm. YOR377W_Post_translation_PSTA_sec_SEC61SEC63C_complex, no gene assigned.
- YOR381W_peptide -> YOR381W_translocate_1 in the cytoplasm. YOR381W signal peptide recognition, no gene assigned.
- YOR381W_translocate_1 -> YOR381W_translocate_2 in the cytoplasm. YOR381W signal peptide recognition, no gene assigned.
- 2 H2O + 2 GTP + YOR381W_translocate_2 -> H+ + 2 phosphate + 2 GDP + YOR381W_translocate_3 in the cytoplasm. Biding of YOR381W-SRPC-SRC to the translocator SEC61C SRCPC and SRC dissociation, no gene assigned.
- 2 H2O + 2 GTP + YOR381W_translocate_2 -> H+ + 2 phosphate + 2 GDP + YOR381W_translocate_3 in the cytoplasm. Biding of YOR381W-SRPC-SRC to the translocator SEC61C alternative SRCPC and SRC dissociation, no gene assigned.
- 4 Glucose(3)Mannose(9)GlucoseNAc(2)-PP-dolichol + YOR381W -> 4 dolichyl phosphate + YOR381W_G3M9 in the endoplasmic reticulum. YOR381W_ERNG_NG_OSTC_complex ER N-glycosylation, no gene assigned.
- 4 H2O + YOR381W_G3M9 -> 4 D-glucose + YOR381W_G2M9 in the endoplasmic reticulum. YOR381W_ERNG_FLI_NG_Cwh41p_complex ER Glycan trimming I, no gene assigned.
- 4 H2O + YOR381W_G2M9 -> 4 D-glucose + YOR381W_G1M9 in the endoplasmic reticulum. YOR381W_ERNG_FLII_NG_Rot2p_complex ER Glycan trimming II, no gene assigned.
- 4 H2O + YOR381W_G1M9 -> 4 D-glucose + YOR381W_M9 in the endoplasmic reticulum. YOR381W_ERNG_FLIII_NG_Rot2p_complex ER Glycan trimming III, no gene assigned.
- 4 H2O + YOR381W_M9 -> 4 D-mannose + YOR381W_M8 in the endoplasmic reticulum. YOR381W_ERNG_FLIV_NG_Mns1p_complex ER demanosylation I, no gene assigned.
- H2O + GTP + YOR381W_M8 -> H+ + phosphate + GDP + YOR381W_M8_COP_coated in the endoplasmic reticulum. YOR381W_M8_COPII_TransM_ERGL1B_sec_Sec12p_Sar1p_Sec23p_Sec24p_Bet1p_Bos1p_complex Pre budding complex forming for soluble proteins, no gene assigned.
- 18 H2O + 18 ATP + YOR381W_M9 -> 18 H+ + 18 phosphate + 18 ADP + YOR381W_M9_misf in the endoplasmic reticulum. YOR381W M9 ERAD misfold sec Kar2p complex, no gene assigned.
- YOR381W_M9_misf -> YOR381W_M9_misf_G1 in the endoplasmic reticulum. YOR381W M9 ERAD2B, no gene assigned.
- 4 H2O + YOR381W_M9_misf_G1 -> 4 D-mannose + YOR381W_M9_misf_G2 in the endoplasmic reticulum. YOR381W_M9_ER demanosylation_s_ERAD3A_sec_Mns1p_complex, no gene assigned.
- 4 H2O + YOR381W_M9_misf_G2 -> 4 D-mannose + YOR381W_M9_misf_G3 in the endoplasmic reticulum. YOR381W_M9_ERNG_FL_NG_Htm1p_Pdi1P complex ER demanosylation, no gene assigned.
- YOR381W_M9_misf_G3 -> YOR381W_M9_misf_G4 in the endoplasmic reticulum. YOR381W M9 GPImisfoldII, no gene assigned.
- YOR381W_M9_misf_G4 -> YOR381W_M9_misf_G5 in the endoplasmic reticulum. YOR381W_M9_Survaliancecplx formation of misfoled protein_Yos9p_Hrd3p_Hrd1p_Usa1p_Der1p, no gene assigned.
- YOR381W_M9_misf -> YOR381W_M9_misf2 in the endoplasmic reticulum. YOR381W M9 cycle accumulation, no gene assigned.
- 180 H2O + 180 ATP + YOR381W_M9_misf2 -> 180 H+ + 180 phosphate + 180 ADP + YOR381W_M9_misfolding_acc in the endoplasmic reticulum. YOR381W M9 cycle accumulation sec acc kar2p complex, no gene assigned.
- YOR384W_peptide -> YOR384W_translocate_1 in the cytoplasm. YOR384W signal peptide recognition, no gene assigned.
- YOR384W_translocate_1 -> YOR384W_translocate_2 in the cytoplasm. YOR384W signal peptide recognition, no gene assigned.
- 2 H2O + 2 GTP + YOR384W_translocate_2 -> H+ + 2 phosphate + 2 GDP + YOR384W_translocate_3 in the cytoplasm. Biding of YOR384W-SRPC-SRC to the translocator SEC61C SRCPC and SRC dissociation, no gene assigned.
- 2 H2O + 2 GTP + YOR384W_translocate_2 -> H+ + 2 phosphate + 2 GDP + YOR384W_translocate_3 in the cytoplasm. Biding of YOR384W-SRPC-SRC to the translocator SEC61C alternative SRCPC and SRC dissociation, no gene assigned.
- Glucose(3)Mannose(9)GlucoseNAc(2)-PP-dolichol + YOR384W -> dolichyl phosphate + YOR384W_G3M9 in the endoplasmic reticulum. YOR384W_ERNG_NG_OSTC_complex ER N-glycosylation, no gene assigned.
- H2O + YOR384W_G3M9 -> D-glucose + YOR384W_G2M9 in the endoplasmic reticulum. YOR384W_ERNG_FLI_NG_Cwh41p_complex ER Glycan trimming I, no gene assigned.
- H2O + YOR384W_G2M9 -> D-glucose + YOR384W_G1M9 in the endoplasmic reticulum. YOR384W_ERNG_FLII_NG_Rot2p_complex ER Glycan trimming II, no gene assigned.
- H2O + YOR384W_G1M9 -> D-glucose + YOR384W_M9 in the endoplasmic reticulum. YOR384W_ERNG_FLIII_NG_Rot2p_complex ER Glycan trimming III, no gene assigned.
- H2O + YOR384W_M9 -> D-mannose + YOR384W_M8 in the endoplasmic reticulum. YOR384W_ERNG_FLIV_NG_Mns1p_complex ER demanosylation I, no gene assigned.
- H2O + GTP + YOR384W_M8 -> H+ + phosphate + GDP + YOR384W_M8_COP_coated in the endoplasmic reticulum. YOR384W_M8_COPII_TransM_ERGL1B_sec_Sec12p_Sar1p_Sec23p_Sec24p_Bet1p_Bos1p_complex Pre budding complex forming for soluble proteins, no gene assigned.
- 17 H2O + 17 ATP + YOR384W_M9 -> 17 H+ + 17 phosphate + 17 ADP + YOR384W_M9_misf in the endoplasmic reticulum. YOR384W M9 ERAD misfold sec Kar2p complex, no gene assigned.
- YOR384W_M9_misf -> YOR384W_M9_misf_G1 in the endoplasmic reticulum. YOR384W M9 ERAD2B, no gene assigned.
- H2O + YOR384W_M9_misf_G1 -> D-mannose + YOR384W_M9_misf_G2 in the endoplasmic reticulum. YOR384W_M9_ER demanosylation_s_ERAD3A_sec_Mns1p_complex, no gene assigned.
- H2O + YOR384W_M9_misf_G2 -> D-mannose + YOR384W_M9_misf_G3 in the endoplasmic reticulum. YOR384W_M9_ERNG_FL_NG_Htm1p_Pdi1P complex ER demanosylation, no gene assigned.
- YOR384W_M9_misf_G3 -> YOR384W_M9_misf_G4 in the endoplasmic reticulum. YOR384W M9 GPImisfoldII, no gene assigned.
- YOR384W_M9_misf_G4 -> YOR384W_M9_misf_G5 in the endoplasmic reticulum. YOR384W_M9_Survaliancecplx formation of misfoled protein_Yos9p_Hrd3p_Hrd1p_Usa1p_Der1p, no gene assigned.
- YOR384W_M9_misf -> YOR384W_M9_misf2 in the endoplasmic reticulum. YOR384W M9 cycle accumulation, no gene assigned.
- 170 H2O + 170 ATP + YOR384W_M9_misf2 -> 170 H+ + 170 phosphate + 170 ADP + YOR384W_M9_misfolding_acc in the endoplasmic reticulum. YOR384W M9 cycle accumulation sec acc kar2p complex, no gene assigned.
- YOR388C_peptide -> YOR388C_folding in the cytoplasm. YOR388C folding into c, no gene assigned.
- YOR388C_folding -> YOR388C_misfolding in the cytoplasm. YOR388C Misfolding, no gene assigned.
- YOR388C_misfolding -> YOR388C_subunit in the cytoplasm. YOR388C Misfolding, no gene assigned.
- 488 H2O + 488 ATP + YOR388C_subunit -> 488 H+ + 488 phosphate + 28 L-glutamate + 7 L-methionine + 32 L-alanine + 13 L-glutamine + 488 ADP + 24 L-aspartate + 30 L-glycine + 18 L-arginine + 22 L-asparagine + 17 L-serine + 4 L-cysteine + 9 L-histidine + 25 L-isoleucine + 12 L-proline + 18 L-threonine + 3 L-tryptophan + 16 L-tyrosine + 29 L-leucine + 29 L-lysine + 8 L-phenylalanine + 33 L-valine in the cytoplasm. r_YOR388C_subunit_degradation, no gene assigned.
- YOR391C_peptide -> YOR391C_folding in the cytoplasm. YOR391C folding into c, no gene assigned.
- YOR391C_folding -> YOR391C_misfolding in the cytoplasm. YOR391C Misfolding, no gene assigned.
- YOR391C_misfolding -> YOR391C_subunit in the cytoplasm. YOR391C Misfolding, no gene assigned.
- 308 H2O + 308 ATP + YOR391C_subunit -> 308 H+ + 308 phosphate + 12 L-glutamate + 3 L-methionine + 23 L-alanine + L-glutamine + 308 ADP + 15 L-aspartate + 22 L-glycine + 8 L-arginine + 12 L-asparagine + 15 L-serine + L-cysteine + 6 L-histidine + 18 L-isoleucine + 9 L-proline + 16 L-threonine + 2 L-tryptophan + 10 L-tyrosine + 18 L-leucine + 19 L-lysine + 15 L-phenylalanine + 13 L-valine in the cytoplasm. r_YOR391C_subunit_degradation, no gene assigned.
- YOR393W_peptide -> YOR393W_folding in the cytoplasm. YOR393W folding into c, no gene assigned.
- YOR393W_folding -> YOR393W_misfolding in the cytoplasm. YOR393W Misfolding, no gene assigned.
- YOR393W_misfolding -> YOR393W_subunit in the cytoplasm. YOR393W Misfolding, no gene assigned.
- 568 H2O + 568 ATP + YOR393W_subunit -> 568 H+ + 568 phosphate + 32 L-glutamate + 9 L-methionine + 46 L-alanine + 11 L-glutamine + 568 ADP + 26 L-aspartate + 38 L-glycine + 17 L-arginine + 21 L-asparagine + 32 L-serine + 7 L-cysteine + 10 L-histidine + 33 L-isoleucine + 16 L-proline + 19 L-threonine + 5 L-tryptophan + 14 L-tyrosine + 37 L-leucine + 25 L-lysine + 12 L-phenylalanine + 28 L-valine in the cytoplasm. r_YOR393W_subunit_degradation, no gene assigned.
- YPL023C_peptide -> YPL023C_folding in the cytoplasm. YPL023C folding into c, no gene assigned.
- YPL023C_folding -> YPL023C_misfolding in the cytoplasm. YPL023C Misfolding, no gene assigned.
- YPL023C_misfolding -> YPL023C_subunit in the cytoplasm. YPL023C Misfolding, no gene assigned.
- 854 H2O + 854 ATP + YPL023C_subunit -> 854 H+ + 854 phosphate + 52 L-glutamate + 11 L-methionine + 46 L-alanine + 20 L-glutamine + 854 ADP + 42 L-aspartate + 43 L-glycine + 32 L-arginine + 24 L-asparagine + 54 L-serine + 6 L-cysteine + 17 L-histidine + 49 L-isoleucine + 33 L-proline + 36 L-threonine + 12 L-tryptophan + 22 L-tyrosine + 64 L-leucine + 37 L-lysine + 30 L-phenylalanine + 28 L-valine in the cytoplasm. r_YPL023C_subunit_degradation, no gene assigned.
- YPL028W_peptide -> YPL028W_folding in the cytoplasm. YPL028W folding into c, no gene assigned.
- YPL028W_folding -> YPL028W_misfolding in the cytoplasm. YPL028W Misfolding, no gene assigned.
- YPL028W_misfolding -> YPL028W_subunit in the cytoplasm. YPL028W Misfolding, no gene assigned.
- 517 H2O + 517 ATP + YPL028W_subunit -> 517 H+ + 517 phosphate + 22 L-glutamate + 6 L-methionine + 53 L-alanine + 16 L-glutamine + 517 ADP + 19 L-aspartate + 38 L-glycine + 11 L-arginine + 19 L-asparagine + 27 L-serine + 6 L-cysteine + 6 L-histidine + 25 L-isoleucine + 15 L-proline + 16 L-threonine + 3 L-tryptophan + 7 L-tyrosine + 29 L-leucine + 30 L-lysine + 12 L-phenylalanine + 39 L-valine in the cytoplasm. r_YPL028W_subunit_degradation, no gene assigned.
- YPL036W_peptide -> YPL036W_translocate_1 in the cytoplasm. YPL036W_Post_translation_PSTA_sec_RAC_complex, no gene assigned.
- H2O + ATP + YPL036W_translocate_1 -> H+ + phosphate + ADP + YPL036W_translocate_2 in the cytoplasm. YPL036W_Post_translation_PSTA_sec_Ssa1_Ydj1_Snl1_complex, no gene assigned.
- YPL036W_translocate_2 -> YPL036W_translocate_3 in the cytoplasm. YPL036W_Post_translation_PSTA_sec_SEC61SEC63C_complex, no gene assigned.
- YPL053C_peptide -> YPL053C_translocate_1 in the cytoplasm. YPL053C signal peptide recognition, no gene assigned.
- YPL053C_translocate_1 -> YPL053C_translocate_2 in the cytoplasm. YPL053C signal peptide recognition, no gene assigned.
- 2 H2O + 2 GTP + YPL053C_translocate_2 -> H+ + 2 phosphate + 2 GDP + YPL053C_translocate_3 in the cytoplasm. Biding of YPL053C-SRPC-SRC to the translocator SEC61C SRCPC and SRC dissociation, no gene assigned.
- 2 H2O + 2 GTP + YPL053C_translocate_2 -> H+ + 2 phosphate + 2 GDP + YPL053C_translocate_3 in the cytoplasm. Biding of YPL053C-SRPC-SRC to the translocator SEC61C alternative SRCPC and SRC dissociation, no gene assigned.
- 2 Glucose(3)Mannose(9)GlucoseNAc(2)-PP-dolichol + YPL053C -> 2 dolichyl phosphate + YPL053C_G3M9 in the endoplasmic reticulum. YPL053C_ERNG_NG_OSTC_complex ER N-glycosylation, no gene assigned.
- 2 H2O + YPL053C_G3M9 -> 2 D-glucose + YPL053C_G2M9 in the endoplasmic reticulum. YPL053C_ERNG_FLI_NG_Cwh41p_complex ER Glycan trimming I, no gene assigned.
- 2 H2O + YPL053C_G2M9 -> 2 D-glucose + YPL053C_G1M9 in the endoplasmic reticulum. YPL053C_ERNG_FLII_NG_Rot2p_complex ER Glycan trimming II, no gene assigned.
- 2 H2O + YPL053C_G1M9 -> 2 D-glucose + YPL053C_M9 in the endoplasmic reticulum. YPL053C_ERNG_FLIII_NG_Rot2p_complex ER Glycan trimming III, no gene assigned.
- 2 H2O + YPL053C_M9 -> 2 D-mannose + YPL053C_M8 in the endoplasmic reticulum. YPL053C_ERNG_FLIV_NG_Mns1p_complex ER demanosylation I, no gene assigned.
- H2O + GTP + YPL053C_M8 -> H+ + phosphate + GDP + YPL053C_M8_COP_coated in the endoplasmic reticulum. YPL053C_M8_COPII_TransM_ERGL1B_sec_Sec12p_Sar1p_Sec23p_Sec24p_Bet1p_Bos1p_complex Pre budding complex forming for soluble proteins, no gene assigned.
- 11 H2O + 11 ATP + YPL053C_M9 -> 11 H+ + 11 phosphate + 11 ADP + YPL053C_M9_misf in the endoplasmic reticulum. YPL053C M9 ERAD misfold sec Kar2p complex, no gene assigned.
- YPL053C_M9_misf -> YPL053C_M9_misf_G1 in the endoplasmic reticulum. YPL053C M9 ERAD2B, no gene assigned.
- 2 H2O + YPL053C_M9_misf_G1 -> 2 D-mannose + YPL053C_M9_misf_G2 in the endoplasmic reticulum. YPL053C_M9_ER demanosylation_s_ERAD3A_sec_Mns1p_complex, no gene assigned.
- 2 H2O + YPL053C_M9_misf_G2 -> 2 D-mannose + YPL053C_M9_misf_G3 in the endoplasmic reticulum. YPL053C_M9_ERNG_FL_NG_Htm1p_Pdi1P complex ER demanosylation, no gene assigned.
- YPL053C_M9_misf_G3 -> YPL053C_M9_misf_G4 in the endoplasmic reticulum. YPL053C M9 GPImisfoldII, no gene assigned.
- YPL053C_M9_misf_G4 -> YPL053C_M9_misf_G5 in the endoplasmic reticulum. YPL053C_M9_Survaliancecplx formation of misfoled protein_Yos9p_Hrd3p_Hrd1p_Usa1p_Der1p, no gene assigned.
- YPL053C_M9_misf -> YPL053C_M9_misf2 in the endoplasmic reticulum. YPL053C M9 cycle accumulation, no gene assigned.
- 110 H2O + 110 ATP + YPL053C_M9_misf2 -> 110 H+ + 110 phosphate + 110 ADP + YPL053C_M9_misfolding_acc in the endoplasmic reticulum. YPL053C M9 cycle accumulation sec acc kar2p complex, no gene assigned.
- YPL057C_peptide -> YPL057C_translocate_1 in the cytoplasm. YPL057C signal peptide recognition, no gene assigned.
- YPL057C_translocate_1 -> YPL057C_translocate_2 in the cytoplasm. YPL057C signal peptide recognition, no gene assigned.
- 2 H2O + 2 GTP + YPL057C_translocate_2 -> H+ + 2 phosphate + 2 GDP + YPL057C_translocate_3 in the cytoplasm. Biding of YPL057C-SRPC-SRC to the translocator SEC61C SRCPC and SRC dissociation, no gene assigned.
- 2 H2O + 2 GTP + YPL057C_translocate_2 -> H+ + 2 phosphate + 2 GDP + YPL057C_translocate_3 in the cytoplasm. Biding of YPL057C-SRPC-SRC to the translocator SEC61C alternative SRCPC and SRC dissociation, no gene assigned.
- YPL060W_peptide -> YPL060W_translocate_1 in the cytoplasm. YPL060W_Post_translation_PSTA_sec_RAC_complex, no gene assigned.
- H2O + ATP + YPL060W_translocate_1 -> H+ + phosphate + ADP + YPL060W_translocate_2 in the cytoplasm. YPL060W_Post_translation_PSTA_sec_Ssa1_Ydj1_Snl1_complex, no gene assigned.
- YPL060W_translocate_2 -> YPL060W_translocate_3 in the cytoplasm. YPL060W_Post_translation_PSTA_sec_SEC61SEC63C_complex, no gene assigned.
- Glucose(3)Mannose(9)GlucoseNAc(2)-PP-dolichol + YPL060W -> dolichyl phosphate + YPL060W_G3M9 in the endoplasmic reticulum. YPL060W_ERNG_NG_OSTC_complex ER N-glycosylation, no gene assigned.
- H2O + YPL060W_G3M9 -> D-glucose + YPL060W_G2M9 in the endoplasmic reticulum. YPL060W_ERNG_FLI_NG_Cwh41p_complex ER Glycan trimming I, no gene assigned.
- H2O + YPL060W_G2M9 -> D-glucose + YPL060W_G1M9 in the endoplasmic reticulum. YPL060W_ERNG_FLII_NG_Rot2p_complex ER Glycan trimming II, no gene assigned.
- H2O + YPL060W_G1M9 -> D-glucose + YPL060W_M9 in the endoplasmic reticulum. YPL060W_ERNG_FLIII_NG_Rot2p_complex ER Glycan trimming III, no gene assigned.
- H2O + YPL060W_M9 -> D-mannose + YPL060W_M8 in the endoplasmic reticulum. YPL060W_ERNG_FLIV_NG_Mns1p_complex ER demanosylation I, no gene assigned.
- H2O + GTP + YPL060W_M8 -> H+ + phosphate + GDP + YPL060W_M8_COP_coated in the endoplasmic reticulum. YPL060W_M8_COPII_TransM_ERGL1B_sec_Sec12p_Sar1p_Sec23p_Sec24p_Bet1p_Bos1p_complex Pre budding complex forming for soluble proteins, no gene assigned.
- 10 H2O + 10 ATP + YPL060W_M9 -> 10 H+ + 10 phosphate + 10 ADP + YPL060W_M9_misf in the endoplasmic reticulum. YPL060W M9 ERAD misfold sec Kar2p complex, no gene assigned.
- YPL060W_M9_misf -> YPL060W_M9_misf_G1 in the endoplasmic reticulum. YPL060W M9 ERAD2B, no gene assigned.
- H2O + YPL060W_M9_misf_G1 -> D-mannose + YPL060W_M9_misf_G2 in the endoplasmic reticulum. YPL060W_M9_ER demanosylation_s_ERAD3A_sec_Mns1p_complex, no gene assigned.
- H2O + YPL060W_M9_misf_G2 -> D-mannose + YPL060W_M9_misf_G3 in the endoplasmic reticulum. YPL060W_M9_ERNG_FL_NG_Htm1p_Pdi1P complex ER demanosylation, no gene assigned.
- YPL060W_M9_misf_G3 -> YPL060W_M9_misf_G4 in the endoplasmic reticulum. YPL060W M9 GPImisfoldII, no gene assigned.
- YPL060W_M9_misf_G4 -> YPL060W_M9_misf_G5 in the endoplasmic reticulum. YPL060W_M9_Survaliancecplx formation of misfoled protein_Yos9p_Hrd3p_Hrd1p_Usa1p_Der1p, no gene assigned.
- YPL060W_M9_misf -> YPL060W_M9_misf2 in the endoplasmic reticulum. YPL060W M9 cycle accumulation, no gene assigned.
- 100 H2O + 100 ATP + YPL060W_M9_misf2 -> 100 H+ + 100 phosphate + 100 ADP + YPL060W_M9_misfolding_acc in the endoplasmic reticulum. YPL060W M9 cycle accumulation sec acc kar2p complex, no gene assigned.
- YPL061W_peptide -> YPL061W_folding in the cytoplasm. YPL061W folding into c, no gene assigned.
- YPL061W_folding -> YPL061W_misfolding in the cytoplasm. YPL061W Misfolding, no gene assigned.
- YPL061W_misfolding -> YPL061W_subunit in the cytoplasm. YPL061W Misfolding, no gene assigned.